Histidine metabolism in Blautia nov ERR2221410
Subsystem of AGORA2 Blautia nov ERR2221410, a genome-scale metabolic model of Blautia nov ERR2221410, version 2.01. It holds 11 reactions and 11 genes.

- ATP + 5-Phospho-alpha-D-ribose 1-diphosphate => Diphosphate + 1-(5-Phosphoribosyl)-ATP in the cytosol. ATP phosphoribosyltransferase (EC 2.4.2.17), encoded by ERR2221410.contigs.RAST.CDS.2641 or (unknown gene and ERR2221410.contigs.RAST.CDS.2640).
- H2O + 1-(5-Phosphoribosyl)-ATP => H+ + Diphosphate + 1-(5-Phosphoribosyl)-AMP in the cytosol. phosphoribosyl-ATP pyrophosphatase (EC 3.6.1.31), encoded by ERR2221410.contigs.RAST.CDS.2644 and ERR2221410.contigs.RAST.CDS.2644.
- H2O + 1-(5-Phosphoribosyl)-AMP => 1-(5-Phosphoribosyl)-5-[(5-phosphoribosylamino)methylideneamino]imidazole-4-carboxamide in the cytosol. phosphoribosyl-AMP cyclohydrolase (EC 3.5.4.19), encoded by ERR2221410.contigs.RAST.CDS.2644 and ERR2221410.contigs.RAST.CDS.2644.
- 1-(5-Phosphoribosyl)-5-[(5-phosphoribosylamino)methylideneamino]imidazole-4-carboxamide <=> 5-[(5-phospho-1-deoxyribulos-1-ylamino)methylideneamino]-1-(5-phosphoribosyl)imidazole-4-carboxamide in the cytosol. 1-(5-phosphoribosyl)-5-[(5-phosphoribosylamino)methylideneamino)imidazole-4-carboxamide isomerase (EC 5.3.1.16), encoded by ERR2221410.contigs.RAST.CDS.2644 or ERR2221410.contigs.RAST.CDS.3189.
- L-glutamine + 5-[(5-phospho-1-deoxyribulos-1-ylamino)methylideneamino]-1-(5-phosphoribosyl)imidazole-4-carboxamide => 5-Amino-1-(5-Phospho-D-ribosyl)imidazole-4-carboxamide + D-erythro-1-(Imidazol-4-yl)glycerol 3-phosphate + L-glutamate + H+ in the cytosol. Imidazole-glycerol-3-phosphate synthase (EC 2.4.2.-), encoded by ERR2221410.contigs.RAST.CDS.1740 and ERR2221410.contigs.RAST.CDS.1741.
- D-erythro-1-(Imidazol-4-yl)glycerol 3-phosphate => H2O + 3-(Imidazol-4-yl)-2-oxopropyl phosphate in the cytosol. imidazoleglycerol-phosphate dehydratase (EC 4.2.1.19), encoded by ERR2221410.contigs.RAST.CDS.2643.
- 2-Oxoglutarate + L-Histidinol phosphate <=> L-glutamate + 3-(Imidazol-4-yl)-2-oxopropyl phosphate in the cytosol. Histidinol-phosphate aminotransferase (EC 2.6.1.9), encoded by unknown gene and ERR2221410.contigs.RAST.CDS.1109.
- H2O + L-Histidinol phosphate => L-Histidinol + phosphate in the cytosol. histidinol-phosphatase (EC 3.1.3.15), encoded by ERR2221410.contigs.RAST.CDS.3280.
- L-Histidinol + NAD+ <=> H+ + L-Histidinal + NADH in the cytosol. L-histidinol:NAD+ oxidoreductase, encoded by ERR2221410.contigs.RAST.CDS.2642.
- H2O + L-Histidinal + NAD+ => 2 H+ + L-histidine + NADH in the cytosol. L-histidinal:NAD+ oxidoreductase, encoded by ERR2221410.contigs.RAST.CDS.2642.
- H2O + imidazole-4-acetaldehyde + NAD+ => 2 H+ + imidazol-4-ylacetate + NADH in the cytosol. Imidazole Acetaldeyde Dehydrogenase (EC 1.2.1.3), encoded by ERR2221410.contigs.RAST.CDS.1952.

Genes: ERR2221410.contigs.RAST.CDS.2641, ERR2221410.contigs.RAST.CDS.2640, ERR2221410.contigs.RAST.CDS.2642, ERR2221410.contigs.RAST.CDS.3280, ERR2221410.contigs.RAST.CDS.1109, ERR2221410.contigs.RAST.CDS.1740, ERR2221410.contigs.RAST.CDS.1741, ERR2221410.contigs.RAST.CDS.2643, ERR2221410.contigs.RAST.CDS.1952, ERR2221410.contigs.RAST.CDS.2644, ERR2221410.contigs.RAST.CDS.3189